Cardiolipin Biosynthesis CL(a-13:0/i-22:0/i-22:0/i-19:0) (SMP0048777, PW049685)

Organism: Homo sapiens
Category: Disease

Reactions and transport
1. NADH + Dihydroxyacetone phosphate + Hydrogen Ion => NAD + Glycerol 3-phosphate; catalyst: Glycerol-3-phosphate dehydrogenase [NAD(+)], cytoplasmic (GPD1)
2. Anteisotridecanoyl-CoA + Glycerol 3-phosphate => Coenzyme A + LPA(a-13:0/0:0); catalyst: Glycerol-3-phosphate acyltransferase 1, mitochondrial (GPAM)
3. LPA(a-13:0/0:0) + Isodocosanoyl-CoA => Coenzyme A + PA(a-13:0/i-22:0); catalyst: 1-acyl-sn-glycerol-3-phosphate acyltransferase epsilon (AGPAT5)
4. Cytidine triphosphate + PA(a-13:0/i-22:0) => CDP-DG(a-13:0/i-22:0) + Pyrophosphate; catalyst: Phosphatidate cytidylyltransferase 2 (CDS2); EC 2.7.7.41
5. CDP-DG(a-13:0/i-22:0) + Glycerol 3-phosphate => PGP(a-13:0/i-22:0) + Cytidine monophosphate; catalyst: CDP-diacylglycerol--glycerol-3-phosphate 3-phosphatidyltransferase, mitochondrial (PGS1); EC 2.7.8.5
6. PGP(a-13:0/i-22:0) + Water => PG(a-13:0/i-22:0) + Phosphate; catalyst: Phosphatidylglycerophosphatase and protein-tyrosine phosphatase 1 (PTPMT1)
7. CDP-DG(i-22:0/i-19:0) + PG(a-13:0/i-22:0) => Cytidine monophosphate + CL(a-13:0/i-22:0/i-22:0/i-19:0); catalyst: Cardiolipin synthase (CRLS1)

Linked pathways
Glycolysis via Dihydroxyacetone phosphate

Proteins
Phosphatidate cytidylyltransferase 2 (CDS2, O95674); Cardiolipin synthase (CRLS1, Q9UJA2); CDP-diacylglycerol--glycerol-3-phosphate 3-phosphatidyltransferase, mitochondrial (PGS1, Q32NB8); Glycerol-3-phosphate acyltransferase 1, mitochondrial (GPAM, Q9HCL2); Glycerol-3-phosphate dehydrogenase [NAD(+)], cytoplasmic (GPD1, P21695); Phosphatidylglycerophosphatase and protein-tyrosine phosphatase 1 (PTPMT1, Q8WUK0); 1-acyl-sn-glycerol-3-phosphate acyltransferase epsilon (AGPAT5, Q9NUQ2)

Metabolites
Anteisotridecanoyl-CoA; CDP-DG(a-13:0/i-22:0); CDP-DG(i-22:0/i-19:0); CL(a-13:0/i-22:0/i-22:0/i-19:0); Coenzyme A; Cytidine monophosphate; Cytidine triphosphate; Dihydroxyacetone phosphate; Glycerol 3-phosphate; Hydrogen Ion; Isodocosanoyl-CoA; LPA(a-13:0/0:0); NAD; NADH; PA(a-13:0/i-22:0); PG(a-13:0/i-22:0); PGP(a-13:0/i-22:0); Phosphate; Pyrophosphate; Water

Description
Cardiolipin (CL) is an important component of the inner mitochondrial membrane where it constitutes about 20% of the total lipid composition. It is essential for the optimal function of numerous enzymes that are involved in mitochondrial energy metabolism. (Wikipedia) Cardiolipin biosynthesis occurs mainly in the mitochondria, but there also exists an alternative synthesis route for CDP-diacylglycerol that takes place in the endoplasmic reticulum. This second route may supplement this pathway. All membrane-localized enzymes are coloured dark green in the image. First, dihydroxyacetone phosphate (or glycerone phosphate) from glycolysis is used by the cytosolic enzyme glycerol-3-phosphate dehydrogenase [NAD(+)] to synthesize sn-glycerol 3-phosphate. Second, the mitochondrial outer membrane enzyme glycerol-3-phosphate acyltransferase esterifies an acyl-group to the sn-1 position of sn-glycerol 3-phosphate to form 1-acyl-sn-glycerol 3-phosphate (lysophosphatidic acid or LPA). Third, the enzyme 1-acyl-sn-glycerol-3-phosphate acyltransferase converts LPA into phosphatidic acid (PA or 1,2-diacyl-sn-glycerol 3-phosphate) by esterifying an acyl-group to the sn-2 position of the glycerol backbone. PA is then transferred to the inner mitochondrial membrane to continue cardiolipin synthesis. Fourth, magnesium-dependent phosphatidate cytidylyltransferase catalyzes the conversion of PA into CDP-diacylglycerol. Fifth, CDP-diacylglycerol--glycerol-3-phosphate 3-phosphatidyltransferase synthesizes phosphatidylglycerophosphate (PGP). Sixth, phosphatidylglycerophosphatase and protein-tyrosine phosphatase dephosphorylates PGP to form phosphatidylglycerol (PG). Last, cardiolipin synthase catalyzes the synthesis of cardiolipin by transferring a phosphatidyl group from a second CDP-diacylglycerol to PG. It requires a divalent metal cation cofactor. Newly synthesized cardiolipins undergo remodeling, a process carried out by the enzyme tafazzin. A mutated tafazzin gene disrupts this post-synthetic remodeling and causes Barth syndrome (BTHS), an X-linked human disease (PMID: 16973164). BTHS patients seem to lack acyl specificity and consequently, many potential cardiolipin species can exist (PMID: 16226238).

References
PMID 16678169, PMID 21173190, PMID 22409430, PMID 18238778, PMID 16460752, PMID 24549054, PMID 7772607, PMID 14702039, PMID 17974005